Cardiolipin Biosynthesis CL(20:3(11Z,14Z,17Z)/18:2(9Z,12Z)/14:0/18:4(6Z,9Z,12Z,15Z)) (SMP0703681)

Organism: Rattus norvegicus
Category: Metabolite Pathway / Metabolic
Propagated by homology from SMP02

Summary:
Cardiolipin (CL) is an important component of the inner mitochondrial membrane where it constitutes about 20% of the total lipid composition. It is essential for the optimal function of numerous enzymes that are involved in mitochondrial energy metabolism (Wikipedia). Cardiolipin biosynthesis occurs mainly in the mitochondria, but there also exists an alternative synthesis route for CDP-diacylglycerol that takes place in the endoplasmic reticulum. This second route may supplement this pathway. All membrane-localized enzymes are coloured dark green in the image. First, dihydroxyacetone phosphate (or glycerone phosphate) from glycolysis is used by the cytosolic enzyme glycerol-3-phosphate dehydrogenase [NAD(+)] to synthesize sn-glycerol 3-phosphate. Second, the mitochondrial outer membrane enzyme glycerol-3-phosphate acyltransferase esterifies an acyl-group to the sn-1 position of sn-glycerol 3-phosphate to form 1-acyl-sn-glycerol 3-phosphate (lysophosphatidic acid or LPA). Third, the enzyme 1-acyl-sn-glycerol-3-phosphate acyltransferase converts LPA into phosphatidic acid (PA or 1,2-diacyl-sn-glycerol 3-phosphate) by esterifying an acyl-group to the sn-2 position of the glycerol backbone. PA is then transferred to the inner mitochondrial membrane to continue cardiolipin synthesis. Fourth, magnesium-dependent phosphatidate cytidylyltransferase catalyzes the conversion of PA into CDP-diacylglycerol. Fifth, CDP-diacylglycerol--glycerol-3-phosphate 3-phosphatidyltransferase synthesizes phosphatidylglycerophosphate (PGP). Sixth, phosphatidylglycerophosphatase and protein-tyrosine phosphatase dephosphorylates PGP to form phosphatidylglycerol (PG). Last, cardiolipin synthase catalyzes the synthesis of cardiolipin by transferring a phosphatidyl group from a second CDP-diacylglycerol to PG. It requires a divalent metal cation cofactor.

References:
PMID 15057822, PMID 22673903, PMID 15489334, PMID 15632090